Pathway: Taurine and hypotaurine metabolism - Helicobacter pylori oki128
KEGG pathway hpyd00430
Organism: Helicobacter pylori oki128 (Prokaryotes > Bacteria > Campylobacterota > Helicobacter)
Genes are placed on KEGG's reference pathway by orthology. The organism may not use every step.
Class: Metabolism > Metabolism of other amino acids

Phosphate acetyltransferase-acetate kinase pathway, acetyl-CoA => acetate (module M00579, complete in this genome):
1) Acetyl-CoA <=> Acetyl phosphate. Acetyl-CoA + Orthophosphate <=> CoA + Acetyl phosphate (R00230, EC 2.3.1.8). Catalysed by phosphate acetyltransferase: HPOKI128_04340.
2) Acetyl phosphate <=> Acetate. ATP + Acetate <=> ADP + Acetyl phosphate (R00315, EC 2.7.2.1). Catalysed by acetate kinase: HPOKI128_04335.

Further reactions:
* Taurine => 5-L-Glutamyl-taurine. (5-L-Glutamyl)-peptide + Taurine <=> Peptide + 5-L-Glutamyl-taurine (R01687, EC 2.3.2.2). Catalysed by gamma-glutamyltranspeptidase / glutathione hydrolase: HPOKI128_05285.
* L-Alanine <=> Pyruvate. L-Alanine + NAD+ + H2O <=> Pyruvate + Ammonia + NADH + H+ (R00396, EC 1.4.1.1). Catalysed by alanine dehydrogenase: HPOKI128_06275.

Modules complete in this genome:
* Phosphate acetyltransferase-acetate kinase pathway, acetyl-CoA => acetate (M00579)
